Cardiolipin Biosynthesis CL(i-14:0/i-16:0/a-15:0/i-20:0)[rac] (SMP0517157)

Organism: Mus musculus
Category: Metabolite Pathway / Metabolic

Description
Cardiolipin (CL) is an important component of the inner mitochondrial membrane where it constitutes about 20% of the total lipid composition. It is essential for the optimal function of numerous enzymes that are involved in mitochondrial energy metabolism (Wikipedia). Cardiolipin biosynthesis occurs mainly in the mitochondria, but there also exists an alternative synthesis route for CDP-diacylglycerol that takes place in the endoplasmic reticulum. This second route may supplement this pathway. All membrane-localized enzymes are coloured dark green in the image. First, dihydroxyacetone phosphate (or glycerone phosphate) from glycolysis is used by the cytosolic enzyme glycerol-3-phosphate dehydrogenase [NAD(+)] to synthesize sn-glycerol 3-phosphate. Second, the mitochondrial outer membrane enzyme glycerol-3-phosphate acyltransferase esterifies an acyl-group to the sn-1 position of sn-glycerol 3-phosphate to form 1-acyl-sn-glycerol 3-phosphate (lysophosphatidic acid or LPA). Third, the enzyme 1-acyl-sn-glycerol-3-phosphate acyltransferase converts LPA into phosphatidic acid (PA or 1,2-diacyl-sn-glycerol 3-phosphate) by esterifying an acyl-group to the sn-2 position of the glycerol backbone. PA is then transferred to the inner mitochondrial membrane to continue cardiolipin synthesis. Fourth, magnesium-dependent phosphatidate cytidylyltransferase catalyzes the conversion of PA into CDP-diacylglycerol. Fifth, CDP-diacylglycerol--glycerol-3-phosphate 3-phosphatidyltransferase synthesizes phosphatidylglycerophosphate (PGP). Sixth, phosphatidylglycerophosphatase and protein-tyrosine phosphatase dephosphorylates PGP to form phosphatidylglycerol (PG). Last, cardiolipin synthase catalyzes the synthesis of cardiolipin by transferring a phosphatidyl group from a second CDP-diacylglycerol to PG. It requires a divalent metal cation cofactor.

Reactions among these elements
1. Dihydroxyacetone phosphate + NADH => Glycerol 3-phosphate + NAD; enzyme: Glycerol-3-phosphate dehydrogenase [NAD(+)], cytoplasmic (Gpd1)
2. Isotetradecanoyl-CoA + Glycerol 3-phosphate => Coenzyme A + LysoPA(i-14:0/0:0); enzyme: Glycerol-3-phosphate acyltransferase
3. LysoPA(i-14:0/0:0) + Isohexadecanoyl-CoA => PA(i-14:0/i-16:0) + Coenzyme A; enzyme: 1-Acyl-sn-glycerol-3-phosphate acyltransferase epsilon
4. Cytidine triphosphate + PA(i-14:0/i-16:0) => Pyrophosphate + CDP-DG(i-14:0/i-16:0); enzyme: Phosphatidate cytidylyltransferase 2
5. CDP-DG(i-14:0/i-16:0) + Glycerol 3-phosphate => PGP(i-14:0/i-16:0) + Cytidine monophosphate; enzyme: CDP-diacylglycerol--glycerol-3-phosphate 3-phosphatidyltransferase, mitochondrial

Proteins
Glycerol-3-phosphate dehydrogenase [NAD(+)], cytoplasmic (Gpd1, P13707); Glycerol-3-phosphate dehydrogenase [NAD(+)], cytoplasmic (Gpd1, Q5DTS5); 1-Acyl-sn-glycerol-3-phosphate acyltransferase epsilon (Agpat5, Q9D1E8); 1-acyl-sn-glycerol-3-phosphate acyltransferase epsilon (Agpat5, Q8CGN6); Phosphatidate cytidylyltransferase 2 (Cds2, Q99L43); Phosphatidate cytidylyltransferase 2 (Cds2, Q6NSU1); CDP-diacylglycerol--glycerol-3-phosphate 3-phosphatidyltransferase, mitochondrial (Pgs1, Q8BHF7); CDP-diacylglycerol--glycerol-3-phosphate 3-phosphatidyltransferase, mitochondrial (Pgs1, Q8R4R7); Phosphatidylglycerophosphatase and protein-tyrosine phosphatase 1 (Ptpmt1, Q66GT5); Phosphatidylglycerophosphatase and protein-tyrosine phosphatase 1 (Ptpmt1, Q9D622); Glycerol-3-phosphate acyltransferase; Cardiolipin synthase

Genes in the diagram
Gpam, Crls1

Metabolites
CDP-DG(a-15:0/i-20:0); CDP-DG(i-14:0/i-16:0); Coenzyme A; Cytidine monophosphate; Cytidine triphosphate; Dihydroxyacetone phosphate; Glycerol 3-phosphate; Hydrogen Ion; Isohexadecanoyl-CoA; Isotetradecanoyl-CoA; LysoPA(i-14:0/0:0); NAD; NADH; PA(i-14:0/i-16:0); PG(16:0/16:0); PGP(i-14:0/i-16:0); Phosphate; Pyrophosphate; Water

References
PMID 3027100, PMID 3755721, PMID 3015943, PMID 1721057, PMID 16682971, PMID 16141072